1958780.3 (emmamglass/ProbioticsAndWomensHealth): Drug metabolism - cytochrome P450
Organism: Clostridium merdae
3 reactions and 2 genes.
The model file names no subsystems; reactions are grouped by the subsystem or pathway that their identifiers have in BiGG, VMH, KEGG or MetaCyc, so a group may be only a fragment of its pathway.
Identifiers like bpw:WESB_2104 are KEGG genes, often of other species, which seem to stand in for this genome's matching genes.

- 2-Phenyl-1,3-propanediol monocarbamate + NAD <-> 3-Carbamoyl-2-phenylpropionaldehyde + NADH + H+ in the cytosol. 2-phenyl-1,3-propanediol monocarbamate:NAD+ oxidoreductase (EC 1.1.1.1), encoded by bpw:WESB_2104 or rle:pRL100135.
- 4-Hydroxy-5-phenyltetrahydro-1,3-oxazin-2-one + NAD -> 5-Phenyl-1,3-oxazinane-2,4-dione + NADH + H+ in the cytosol. 4-hydroxy-5-phenyltetrahydro-1,3-oxazin-2-one:NAD+ oxidoreductase (EC 1.1.1.1), encoded by bpw:WESB_2104 or rle:pRL100135.
- Aldophosphamide + NADH + H+ <-> Alcophosphamide + NAD in the cytosol. alcophosphamide:NAD+ oxidoreductase (EC 1.1.1.1), encoded by bpw:WESB_2104 or rle:pRL100135.